One subsystem of Lactobacillus aviarius strain UMNLAv4 (Tjmoutinho/Lactobacillus), a genome-scale metabolic model of Ligilactobacillus aviarius: 3 reactions and 1 gene.
The model file names no subsystems; reactions are grouped by the subsystem or pathway that their identifiers have in BiGG, VMH, KEGG or MetaCyc, so a group may be only a fragment of its pathway.

reaction | equation | compartment | EC | gene rule | PMID
rxn07312 | S-Adenosyl-L-methionine + Cycloartenol <-> S-Adenosyl-homocysteine + H+ + 24-Methylenecycloartanol | cytosol | 2.1.1.41 | 1606__SBML_DOT7SBML_DOT__peg_._1306 | -
S-Adenosyl-L-methionine:zymosterol C-methyltransferase | S-Adenosyl-L-methionine + Zymosterol <-> S-Adenosyl-homocysteine + H+ + Fecosterol | cytosol | 2.1.1.41 | 1606__SBML_DOT7SBML_DOT__peg_._1306 | -
(S)-2,3-Epoxysqualene mutase (cyclizing, lanosterol-forming) | Lanosterol -> Squalene 2,3-oxide | cytosol | 5.4.99.7 | - | -

Subsystem: Steroid biosynthesis